Pathway: Biosynthesis of secondary metabolites - Bordetella holmesii ATCC 51541 (part 1 of 2)
KEGG pathway bho01110
Organism: Bordetella holmesii ATCC 51541 (Prokaryotes > Bacteria > Betaproteobacteria > Bordetella)
Genes are placed on KEGG's reference pathway by orthology. The organism may not use every step.
Class: Pathway map

## Valine/isoleucine biosynthesis, pyruvate => valine / 2-oxobutanoate => isoleucine (module M00019, complete in this genome)
1) Pyruvate <=> (S)-2-Acetolactate. (S)-2-Acetolactate + CO2 <=> 2 Pyruvate (R00226, EC 2.2.1.6). Catalysed by acetolactate synthase I/II/III large subunit: D560_1349, D560_1660, D560_3083, D560_3089, ilvB (D560_3377), D560_3590; acetolactate synthase I/III small subunit: ilvN (D560_3376).
2) (S)-2-Acetolactate <=> 3-Hydroxy-3-methyl-2-oxobutanoic acid (R05071, EC 1.1.1.86). Catalysed by ketol-acid reductoisomerase: ilvC (D560_3375).
3) 3-Hydroxy-3-methyl-2-oxobutanoic acid <=> (R)-2,3-Dihydroxy-3-methylbutanoate. (R)-2,3-Dihydroxy-3-methylbutanoate + NADP+ <=> 3-Hydroxy-3-methyl-2-oxobutanoic acid + NADPH + H+ (R04440, EC 1.1.1.86). Catalysed by ketol-acid reductoisomerase: ilvC.
  Alternative to steps 2-3: (S)-2-Acetolactate => (R)-2,3-Dihydroxy-3-methylbutanoate. (R)-2,3-Dihydroxy-3-methylbutanoate + NADP+ <=> (S)-2-Acetolactate + NADPH + H+ (R04439, EC 1.1.1.86). Catalysed by ketol-acid reductoisomerase: ilvC.
4) (R)-2,3-Dihydroxy-3-methylbutanoate <=> 3-Methyl-2-oxobutanoic acid. (R)-2,3-Dihydroxy-3-methylbutanoate <=> 3-Methyl-2-oxobutanoic acid + H2O (R04441, EC 4.2.1.9). Catalysed by dihydroxy-acid dehydratase: ilvD (D560_1086), D560_1676.
5) 3-Methyl-2-oxobutanoic acid <=> L-Valine. L-Valine + 2-Oxoglutarate <=> 3-Methyl-2-oxobutanoic acid + L-Glutamate (R01214, EC 2.6.1.42). Catalysed by branched-chain amino acid aminotransferase: D560_0896, D560_2268.
6) New starting compound: 2-Oxobutanoate <=> (S)-2-Aceto-2-hydroxybutanoate. Pyruvate + 2-Oxobutanoate <=> (S)-2-Aceto-2-hydroxybutanoate + CO2 (R08648, EC 2.2.1.6). Catalysed by acetolactate synthase I/II/III large subunit: D560_1349, D560_1660, D560_3083, D560_3089, ilvB, D560_3590; acetolactate synthase I/III small subunit: ilvN.
7) (S)-2-Aceto-2-hydroxybutanoate <=> (R)-3-Hydroxy-3-methyl-2-oxopentanoate (R05069, EC 1.1.1.86). Catalysed by ketol-acid reductoisomerase: ilvC.
8) (R)-3-Hydroxy-3-methyl-2-oxopentanoate <=> (R)-2,3-Dihydroxy-3-methylpentanoate. (R)-2,3-Dihydroxy-3-methylpentanoate + NADP+ <=> (R)-3-Hydroxy-3-methyl-2-oxopentanoate + NADPH + H+ (R05068, EC 1.1.1.86). Catalysed by ketol-acid reductoisomerase: ilvC.
9) (R)-2,3-Dihydroxy-3-methylpentanoate <=> (S)-3-Methyl-2-oxopentanoic acid. (R)-2,3-Dihydroxy-3-methylpentanoate <=> (S)-3-Methyl-2-oxopentanoic acid + H2O (R05070, EC 4.2.1.9). Catalysed by dihydroxy-acid dehydratase: ilvD, D560_1676.
10) (S)-3-Methyl-2-oxopentanoic acid <=> L-Isoleucine. L-Isoleucine + 2-Oxoglutarate <=> (S)-3-Methyl-2-oxopentanoic acid + L-Glutamate (R02199, EC 2.6.1.42). Catalysed by branched-chain amino acid aminotransferase: D560_0896, D560_2268.

## Histidine biosynthesis, PRPP => histidine (module M00026, complete in this genome)
1) 5-Phospho-alpha-D-ribose 1-diphosphate <=> 1-(5-Phospho-D-ribosyl)-ATP. 1-(5-Phospho-D-ribosyl)-ATP + Diphosphate <=> ATP + 5-Phospho-alpha-D-ribose 1-diphosphate (R01071, EC 2.4.2.17). Catalysed by ATP phosphoribosyltransferase: hisG (D560_1576); ATP phosphoribosyltransferase regulatory subunit: D560_2187.
2) 1-(5-Phospho-D-ribosyl)-ATP <=> Phosphoribosyl-AMP. 1-(5-Phospho-D-ribosyl)-ATP + H2O <=> Phosphoribosyl-AMP + Diphosphate (R04035, EC 3.6.1.31). Catalysed by phosphoribosyl-ATP pyrophosphohydrolase: hisE (D560_1568).
3) Phosphoribosyl-AMP <=> 5-(5-Phospho-D-ribosylaminoformimino)-1-(5-phosphoribosyl)-imidazole-4-carboxamide. Phosphoribosyl-AMP + H2O <=> 5-(5-Phospho-D-ribosylaminoformimino)-1-(5-phosphoribosyl)-imidazole-4-carboxamide (R04037, EC 3.5.4.19). Catalysed by phosphoribosyl-AMP cyclohydrolase: D560_1569.
4) 5-(5-Phospho-D-ribosylaminoformimino)-1-(5-phosphoribosyl)-imidazole-4-carboxamide <=> N-(5'-Phospho-D-1'-ribulosylformimino)-5-amino-1-(5''-phospho-D-ribosyl)-4-imidazolecarboxamide (R04640, EC 5.3.1.16). Catalysed by phosphoribosylformimino-5-aminoimidazole carboxamide ribotide isomerase: hisA (D560_1571).
5) N-(5'-Phospho-D-1'-ribulosylformimino)-5-amino-1-(5''-phospho-D-ribosyl)-4-imidazolecarboxamide <=> D-erythro-1-(Imidazol-4-yl)glycerol 3-phosphate. N-(5'-Phospho-D-1'-ribulosylformimino)-5-amino-1-(5''-phospho-D-ribosyl)-4-imidazolecarboxamide + L-Glutamine <=> D-erythro-1-(Imidazol-4-yl)glycerol 3-phosphate + 1-(5'-Phosphoribosyl)-5-amino-4-imidazolecarboxamide + L-Glutamate (R04558, EC 4.3.2.10). Catalysed by imidazole glycerol-phosphate synthase subunit HisF: hisF (D560_1570); imidazole glycerol-phosphate synthase subunit HisH: hisH (D560_1572).
6) D-erythro-1-(Imidazol-4-yl)glycerol 3-phosphate <=> 3-(Imidazol-4-yl)-2-oxopropyl phosphate. D-erythro-1-(Imidazol-4-yl)glycerol 3-phosphate <=> 3-(Imidazol-4-yl)-2-oxopropyl phosphate + H2O (R03457, EC 4.2.1.19). Catalysed by imidazoleglycerol-phosphate dehydratase: D560_1573.
7) 3-(Imidazol-4-yl)-2-oxopropyl phosphate <=> L-Histidinol phosphate. L-Histidinol phosphate + 2-Oxoglutarate <=> 3-(Imidazol-4-yl)-2-oxopropyl phosphate + L-Glutamate (R03243, EC 2.6.1.9). Catalysed by histidinol-phosphate aminotransferase: D560_0690, D560_1574, D560_2483.
8) L-Histidinol phosphate <=> L-Histidinol. Reaction R03013. No gene is listed for this step.
9) L-Histidinol <=> L-Histidinal. L-Histidinol + NAD+ <=> L-Histidinal + NADH + H+ (R03012, EC 1.1.1.23). Catalysed by histidinol dehydrogenase: hisD (D560_1575).
10) L-Histidinal <=> L-Histidine. L-Histidinal + H2O + NAD+ <=> L-Histidine + NADH + H+ (R01163, EC 1.1.1.23). Catalysed by histidinol dehydrogenase: hisD.

## Ubiquinone biosynthesis, prokaryotes, chorismate (+ polyprenyl-PP) => ubiquinol (module M00117, complete in this genome)
1) Chorismate <=> 4-Hydroxybenzoate. 4-Hydroxybenzoate + Pyruvate <=> Chorismate (R01302, EC 4.1.3.40). Catalysed by chorismate lyase: D560_3351.
2) 4-Hydroxybenzoate + all-trans-Polyprenyl diphosphate <=> 4-Hydroxy-3-polyprenylbenzoate. all-trans-Polyprenyl diphosphate + 4-Hydroxybenzoate <=> 4-Hydroxy-3-polyprenylbenzoate + Diphosphate (R05000, EC 2.5.1.39). Catalysed by 4-hydroxybenzoate polyprenyltransferase: ubiA (D560_1318).
3) 4-Hydroxy-3-polyprenylbenzoate <=> 2-Polyprenylphenol. 2-Polyprenylphenol + CO2 <=> 4-Hydroxy-3-polyprenylbenzoate (R04985, EC 4.1.1.98). Catalysed by 4-hydroxy-3-polyprenylbenzoate decarboxylase: ubiD (D560_3030); flavin prenyltransferase: D560_1102.
4) 2-Polyprenylphenol <=> 2-Polyprenyl-6-hydroxyphenol. 2-Polyprenylphenol + NADPH + H+ + Oxygen <=> 2-Polyprenyl-6-hydroxyphenol + NADP+ + H2O (R08768, EC 1.14.13.240). Catalysed by 2-polyprenylphenol 6-hydroxylase: D560_1734.
5) 2-Polyprenyl-6-hydroxyphenol <=> 2-Polyprenyl-6-methoxyphenol. 2-Polyprenyl-6-hydroxyphenol + S-Adenosyl-L-methionine <=> 2-Polyprenyl-6-methoxyphenol + S-Adenosyl-L-homocysteine (R08769, EC 2.1.1.222). Catalysed by 2-polyprenyl-6-hydroxyphenyl methylase / 3-demethylubiquinone-9 3-methyltransferase: ubiG (D560_2477).
6) 2-Polyprenyl-6-methoxyphenol <=> 2-Methoxy-6-all-trans-polyprenyl-1,4-benzoquinol. 2-Polyprenyl-6-methoxyphenol + Oxygen <=> 2-Methoxy-6-all-trans-polyprenyl-1,4-benzoquinol + H2O (R12658, EC 1.14.13.-). Catalysed by 2-octaprenyl-6-methoxyphenol hydroxylase: D560_0303.
7) 2-Methoxy-6-all-trans-polyprenyl-1,4-benzoquinol <=> 5-Methoxy-2-methyl-3-(all-trans-polyprenyl)benzene-1,4-diol. S-Adenosyl-L-methionine + 2-Methoxy-6-all-trans-polyprenyl-1,4-benzoquinol <=> S-Adenosyl-L-homocysteine + 5-Methoxy-2-methyl-3-(all-trans-polyprenyl)benzene-1,4-diol (R09737, EC 2.1.1.201). Catalysed by demethylmenaquinone methyltransferase / 2-methoxy-6-polyprenyl-1,4-benzoquinol methylase: D560_1864.
8) 5-Methoxy-2-methyl-3-(all-trans-polyprenyl)benzene-1,4-diol <=> 3-Demethylubiquinol. 5-Methoxy-2-methyl-3-(all-trans-polyprenyl)benzene-1,4-diol + Reduced acceptor + Oxygen <=> 3-Demethylubiquinol + Acceptor + H2O (R12067, EC 1.14.99.60). Catalysed by 3-demethoxyubiquinol 3-hydroxylase: D560_0484.
9) 3-Demethylubiquinol <=> Ubiquinol. S-Adenosyl-L-methionine + 3-Demethylubiquinol <=> S-Adenosyl-L-homocysteine + Ubiquinol (R12657, EC 2.1.1.64). Catalysed by 2-polyprenyl-6-hydroxyphenyl methylase / 3-demethylubiquinone-9 3-methyltransferase: ubiG.

## Heme biosynthesis, plants and bacteria, glutamate => heme (module M00121, complete in this genome)
1) L-Glutamate <=> L-Glutamyl-tRNA(Glu). tRNA(Glu) + L-Glutamate + ATP <=> L-Glutamyl-tRNA(Glu) + Diphosphate + AMP (R05578, EC 6.1.1.17). Catalysed by glutamyl-tRNA synthetase: gltX (D560_2004).
2) L-Glutamyl-tRNA(Glu) <=> (S)-4-Amino-5-oxopentanoate. L-Glutamyl-tRNA(Glu) + NADPH + H+ <=> (S)-4-Amino-5-oxopentanoate + tRNA(Glu) + NADP+ (R04109, EC 1.2.1.70). Catalysed by glutamyl-tRNA reductase: hemA (D560_1106).
3) (S)-4-Amino-5-oxopentanoate <=> 5-Aminolevulinate. 5-Aminolevulinate <=> (S)-4-Amino-5-oxopentanoate (R02272, EC 5.4.3.8). Catalysed by glutamate-1-semialdehyde 2,1-aminomutase: hemL (D560_1960).
4) 5-Aminolevulinate <=> Porphobilinogen. 2 5-Aminolevulinate <=> Porphobilinogen + 2 H2O (R00036, EC 4.2.1.24). Catalysed by porphobilinogen synthase: D560_1461.
5) Porphobilinogen <=> Hydroxymethylbilane. 4 Porphobilinogen + H2O <=> Hydroxymethylbilane + 4 Ammonia (R00084, EC 2.5.1.61). Catalysed by hydroxymethylbilane synthase: hemC (D560_3184).
6) Hydroxymethylbilane <=> Uroporphyrinogen III. Hydroxymethylbilane <=> Uroporphyrinogen III + H2O (R03165, EC 4.2.1.75). Catalysed by uroporphyrinogen-III synthase: D560_3185.
7) Uroporphyrinogen III <=> Coproporphyrinogen III. Uroporphyrinogen III <=> Coproporphyrinogen III + 4 CO2 (R03197, EC 4.1.1.37). Catalysed by uroporphyrinogen decarboxylase: hemE (D560_1757).
8) Coproporphyrinogen III <=> Protoporphyrinogen IX. Coproporphyrinogen III + 2 S-Adenosyl-L-methionine <=> Protoporphyrinogen IX + 2 CO2 + 2 L-Methionine + 2 5'-Deoxyadenosine (R06895, EC 1.3.98.3). Catalysed by oxygen-independent coproporphyrinogen III oxidase: hemN (D560_3243).
9) Protoporphyrinogen IX => Protoporphyrin. Protoporphyrinogen IX + 3 Acceptor <=> Protoporphyrin + 3 Reduced acceptor (R12605, EC 1.3.99.-). Catalysed by protoporphyrinogen IX oxidase: D560_1911, D560_2381.
10) Protoporphyrin <=> Heme. Protoporphyrin + Fe2+ <=> Heme + 2 H+ (R00310, EC 4.98.1.1). Catalysed by protoporphyrin/coproporphyrin ferrochelatase: hemH (D560_0234).

## Siroheme biosynthesis, glutamyl-tRNA => siroheme (module M00846, complete in this genome)
1) L-Glutamyl-tRNA(Glu) <=> (S)-4-Amino-5-oxopentanoate. Reaction R04109 (hemA), as in step 2 of module M00121.
2) (S)-4-Amino-5-oxopentanoate <=> 5-Aminolevulinate. Reaction R02272 (hemL), as in step 3 of module M00121.
3) 5-Aminolevulinate <=> Porphobilinogen. Reaction R00036 (D560_1461), as in step 4 of module M00121.
4) Porphobilinogen <=> Hydroxymethylbilane. Reaction R00084 (hemC), as in step 5 of module M00121.
5) Hydroxymethylbilane <=> Uroporphyrinogen III. Reaction R03165 (D560_3185), as in step 6 of module M00121.
6) Uroporphyrinogen III <=> Precorrin 2. 2 S-Adenosyl-L-methionine + Uroporphyrinogen III <=> 2 S-Adenosyl-L-homocysteine + Precorrin 2 (R03194, EC 2.1.1.107). Catalysed by uroporphyrin-III C-methyltransferase / precorrin-2 dehydrogenase / sirohydrochlorin ferrochelatase: cobA (D560_3024); uroporphyrin-III C-methyltransferase: D560_3186.
7) Precorrin 2 <=> Sirohydrochlorin. Precorrin 2 + NAD+ <=> Sirohydrochlorin + NADH + H+ (R03947, EC 1.3.1.76). Catalysed by uroporphyrin-III C-methyltransferase / precorrin-2 dehydrogenase / sirohydrochlorin ferrochelatase: cobA.
8) Sirohydrochlorin <=> Siroheme. Siroheme + 2 H+ <=> Fe2+ + Sirohydrochlorin (R02864, EC 4.99.1.4). Catalysed by uroporphyrin-III C-methyltransferase / precorrin-2 dehydrogenase / sirohydrochlorin ferrochelatase: cobA.

## Shikimate pathway, phosphoenolpyruvate + erythrose-4P => chorismate (module M00022, complete in this genome)
1) Phosphoenolpyruvate + D-Erythrose 4-phosphate <=> 2-Dehydro-3-deoxy-D-arabino-heptonate 7-phosphate. Phosphoenolpyruvate + D-Erythrose 4-phosphate + H2O <=> 2-Dehydro-3-deoxy-D-arabino-heptonate 7-phosphate + Orthophosphate (R01826, EC 2.5.1.54). Catalysed by 3-deoxy-7-phosphoheptulonate synthase: D560_2618, D560_3786.
2) 2-Dehydro-3-deoxy-D-arabino-heptonate 7-phosphate <=> 3-Dehydroquinate. 2-Dehydro-3-deoxy-D-arabino-heptonate 7-phosphate <=> 3-Dehydroquinate + Orthophosphate (R03083, EC 4.2.3.4). Catalysed by 3-dehydroquinate synthase: aroB (D560_1471).
3) 3-Dehydroquinate <=> 3-Dehydroshikimate. 3-Dehydroquinate <=> 3-Dehydroshikimate + H2O (R03084, EC 4.2.1.10). Catalysed by 3-dehydroquinate dehydratase II: aroQ (D560_1979).
4) 3-Dehydroshikimate <=> Shikimate. Shikimate + NADP+ <=> 3-Dehydroshikimate + NADPH + H+ (R02413, EC 1.1.1.25). Catalysed by shikimate dehydrogenase: aroE (D560_1973).
5) Shikimate <=> Shikimate 3-phosphate. ATP + Shikimate <=> ADP + Shikimate 3-phosphate (R02412, EC 2.7.1.71). Catalysed by shikimate kinase: D560_1470.
6) Shikimate 3-phosphate <=> 5-O-(1-Carboxyvinyl)-3-phosphoshikimate. Phosphoenolpyruvate + Shikimate 3-phosphate <=> Orthophosphate + 5-O-(1-Carboxyvinyl)-3-phosphoshikimate (R03460, EC 2.5.1.19). Catalysed by 3-phosphoshikimate 1-carboxyvinyltransferase: D560_2485.
7) 5-O-(1-Carboxyvinyl)-3-phosphoshikimate <=> Chorismate. 5-O-(1-Carboxyvinyl)-3-phosphoshikimate <=> Chorismate + Orthophosphate (R01714, EC 4.2.3.5). Catalysed by chorismate synthase: aroC (D560_3216).

## Tryptophan biosynthesis, chorismate => tryptophan (module M00023, complete in this genome)
1) Chorismate <=> Anthranilate. Chorismate + Ammonia <=> Anthranilate + Pyruvate + H2O (R00985, EC 4.1.3.27). Catalysed by anthranilate synthase component I: D560_1728; anthranilate synthase component II: D560_1727. Alternatively: Chorismate + L-Glutamine <=> Anthranilate + Pyruvate + L-Glutamate (R00986, EC 4.1.3.27). Catalysed by anthranilate synthase component I: D560_1728; anthranilate synthase component II: D560_1727.
2) Anthranilate <=> N-(5-Phospho-D-ribosyl)anthranilate. N-(5-Phospho-D-ribosyl)anthranilate + Diphosphate <=> Anthranilate + 5-Phospho-alpha-D-ribose 1-diphosphate (R01073, EC 2.4.2.18). Catalysed by anthranilate phosphoribosyltransferase: trpD (D560_1726).
3) N-(5-Phospho-D-ribosyl)anthranilate <=> 1-(2-Carboxyphenylamino)-1-deoxy-D-ribulose 5-phosphate (R03509, EC 5.3.1.24). Catalysed by phosphoribosylanthranilate isomerase: D560_3232.
4) 1-(2-Carboxyphenylamino)-1-deoxy-D-ribulose 5-phosphate <=> Indoleglycerol phosphate. 1-(2-Carboxyphenylamino)-1-deoxy-D-ribulose 5-phosphate <=> Indoleglycerol phosphate + CO2 + H2O (R03508, EC 4.1.1.48). Catalysed by indole-3-glycerol phosphate synthase: D560_1725.
5) Indoleglycerol phosphate <=> L-Tryptophan. L-Serine + Indoleglycerol phosphate <=> L-Tryptophan + D-Glyceraldehyde 3-phosphate + H2O (R02722, EC 4.2.1.20). Catalysed by tryptophan synthase alpha chain: trpA (D560_2292); tryptophan synthase beta chain: trpB (D560_2291).

## Glyoxylate cycle (module M00012, complete in this genome)
1) Acetyl-CoA + Oxaloacetate <=> Citrate. Citrate + CoA <=> Acetyl-CoA + H2O + Oxaloacetate (R00351, EC 2.3.3.1, 2.3.3.5). Catalysed by citrate synthase: gltA (D560_2392); 2-methylcitrate synthase: D560_2383.
2) Citrate <=> cis-Aconitate. Citrate <=> cis-Aconitate + H2O (R01325, EC 4.2.1.3). Catalysed by aconitate hydratase: acnA (D560_0261), D560_0810; aconitate hydratase 2 / 2-methylisocitrate dehydratase: acnB (D560_0806).
3) cis-Aconitate <=> Isocitrate. Isocitrate <=> cis-Aconitate + H2O (R01900, EC 4.2.1.3). Catalysed by aconitate hydratase: acnA, D560_0810; aconitate hydratase 2 / 2-methylisocitrate dehydratase: acnB.
4) Isocitrate <=> Glyoxylate. Isocitrate <=> Succinate + Glyoxylate (R00479, EC 4.1.3.1). Catalysed by isocitrate/methylisocitrate lyase: aceA (D560_2976).
5) Acetyl-CoA + Glyoxylate <=> (S)-Malate. (S)-Malate + CoA <=> Acetyl-CoA + H2O + Glyoxylate (R00472, EC 2.3.3.9). Catalysed by malate synthase: glcB (D560_1321).
6) (S)-Malate <=> Oxaloacetate. (S)-Malate + NAD+ <=> Oxaloacetate + NADH + H+ (R00342, EC 1.1.1.37). Catalysed by malate dehydrogenase: mdh (D560_2385).

## Threonine biosynthesis, aspartate => homoserine => threonine (module M00018, complete in this genome)
1) L-Aspartate <=> 4-Phospho-L-aspartate. ATP + L-Aspartate <=> ADP + 4-Phospho-L-aspartate (R00480, EC 2.7.2.4). Catalysed by aspartate kinase: D560_0063.
2) 4-Phospho-L-aspartate <=> L-Aspartate 4-semialdehyde. L-Aspartate 4-semialdehyde + Orthophosphate + NADP+ <=> 4-Phospho-L-aspartate + NADPH + H+ (R02291, EC 1.2.1.11). Catalysed by aspartate-semialdehyde dehydrogenase: asd (D560_3226).
3) L-Aspartate 4-semialdehyde <=> L-Homoserine. L-Homoserine + NAD+ <=> L-Aspartate 4-semialdehyde + NADH + H+ (R01773, EC 1.1.1.3). Catalysed by homoserine dehydrogenase: D560_2609. Alternatively: L-Homoserine + NADP+ <=> L-Aspartate 4-semialdehyde + NADPH + H+ (R01775, EC 1.1.1.3). Catalysed by homoserine dehydrogenase: D560_2609.
4) L-Homoserine <=> O-Phospho-L-homoserine. ATP + L-Homoserine <=> ADP + O-Phospho-L-homoserine (R01771, EC 2.7.1.39). Catalysed by homoserine kinase type II: thrB (D560_3206).
5) O-Phospho-L-homoserine <=> L-Threonine. O-Phospho-L-homoserine + H2O <=> L-Threonine + Orthophosphate (R01466, EC 4.2.3.1). Catalysed by threonine synthase: thrC (D560_2610).

## Leucine biosynthesis, 2-oxoisovalerate => 2-oxoisocaproate (module M00432, complete in this genome)
1) 3-Methyl-2-oxobutanoic acid + Acetyl-CoA <=> alpha-Isopropylmalate. alpha-Isopropylmalate + CoA <=> Acetyl-CoA + 3-Methyl-2-oxobutanoic acid + H2O (R01213, EC 2.3.3.13). Catalysed by 2-isopropylmalate synthase: leuA (D560_1515).
2) alpha-Isopropylmalate <=> (2R,3S)-3-Isopropylmalate. alpha-Isopropylmalate <=> 2-Isopropylmaleate + H2O (R03968, EC 4.2.1.33). Catalysed by 3-isopropylmalate/(R)-2-methylmalate dehydratase large subunit: D560_1026, leuC (D560_3222); 3-isopropylmalate/(R)-2-methylmalate dehydratase small subunit: leuD (D560_3223). Then: (2R,3S)-3-Isopropylmalate <=> 2-Isopropylmaleate + H2O (R04001, EC 4.2.1.33). Catalysed by 3-isopropylmalate/(R)-2-methylmalate dehydratase large subunit: D560_1026, leuC; 3-isopropylmalate/(R)-2-methylmalate dehydratase small subunit: leuD.
3) (2R,3S)-3-Isopropylmalate => 4-Methyl-2-oxopentanoate. (2R,3S)-3-Isopropylmalate + NAD+ <=> (2S)-2-Isopropyl-3-oxosuccinate + NADH + H+ (R04426, EC 1.1.1.85). Catalysed by 3-isopropylmalate dehydrogenase: D560_3225. Then: 4-Methyl-2-oxopentanoate + CO2 <=> (2S)-2-Isopropyl-3-oxosuccinate (R01652). Non-enzymatic.

## dTDP-L-Rha biosynthesis, Glc-1P => dTDP-L-Rha (module M00793, complete in this genome)
1) D-Glucose 1-phosphate <=> dTDP-glucose. dTTP + D-Glucose 1-phosphate <=> Diphosphate + dTDP-glucose (R02328, EC 2.7.7.24). Catalysed by glucose-1-phosphate thymidylyltransferase: rfbA (D560_1298).
2) dTDP-glucose <=> dTDP-4-oxo-6-deoxy-D-glucose. dTDP-glucose <=> dTDP-4-oxo-6-deoxy-D-glucose + H2O (R06513, EC 4.2.1.46). Catalysed by dTDP-glucose 4,6-dehydratase: rfbB (D560_1300).
3) dTDP-4-oxo-6-deoxy-D-glucose <=> dTDP-4-dehydro-beta-L-rhamnose (R06514, EC 5.1.3.13). Catalysed by dTDP-4-dehydrorhamnose 3,5-epimerase: rfbC (D560_1297).
4) dTDP-4-dehydro-beta-L-rhamnose <=> dTDP-L-rhamnose. dTDP-L-rhamnose + NADP+ <=> dTDP-4-dehydro-beta-L-rhamnose + NADPH + H+ (R02777, EC 1.1.1.133). Catalysed by dTDP-4-dehydrorhamnose reductase: rfbD (D560_1299).

## Phenylalanine biosynthesis, chorismate => phenylpyruvate => phenylalanine (module M00024, complete in this genome)
1) Chorismate <=> Prephenate (R01715, EC 5.4.99.5). Catalysed by chorismate mutase / prephenate dehydratase: pheA (D560_2482).
2) Prephenate <=> Phenylpyruvate. Prephenate <=> Phenylpyruvate + H2O + CO2 (R01373, EC 4.2.1.51). Catalysed by chorismate mutase / prephenate dehydratase: pheA.
3) Phenylpyruvate <=> L-Phenylalanine. L-Phenylalanine + 2-Oxoglutarate <=> Phenylpyruvate + L-Glutamate (R00694, EC 2.6.1.57, 2.6.1.9). Catalysed by histidinol-phosphate aminotransferase: D560_0690, D560_1574, D560_2483; aromatic-amino-acid transaminase: D560_3946.

## Riboflavin biosynthesis, plants and bacteria, GTP => riboflavin/FMN/FAD (module M00125, partly present)
1) GTP <=> 2,5-Diamino-6-(5-phospho-D-ribosylamino)pyrimidin-4(3H)-one. GTP + 4 H2O <=> Formate + 2,5-Diamino-6-(5-phospho-D-ribosylamino)pyrimidin-4(3H)-one + 2 Orthophosphate (R00425, EC 3.5.4.25). Catalysed by 3,4-dihydroxy 2-butanone 4-phosphate synthase / GTP cyclohydrolase II: D560_0384.
2) 2,5-Diamino-6-(5-phospho-D-ribosylamino)pyrimidin-4(3H)-one <=> 5-Amino-6-(5'-phosphoribosylamino)uracil. 2,5-Diamino-6-(5-phospho-D-ribosylamino)pyrimidin-4(3H)-one + H2O <=> 5-Amino-6-(5'-phosphoribosylamino)uracil + Ammonia (R03459, EC 3.5.4.26). Catalysed by diaminohydroxyphosphoribosylaminopyrimidine deaminase / 5-amino-6-(5-phosphoribosylamino)uracil reductase: ribD (D560_2044).
3) 5-Amino-6-(5'-phosphoribosylamino)uracil <=> 5-Amino-6-(5'-phospho-D-ribitylamino)uracil. 5-Amino-6-(5'-phospho-D-ribitylamino)uracil + NADP+ <=> 5-Amino-6-(5'-phosphoribosylamino)uracil + NADPH + H+ (R03458, EC 1.1.1.193). Catalysed by diaminohydroxyphosphoribosylaminopyrimidine deaminase / 5-amino-6-(5-phosphoribosylamino)uracil reductase: ribD.
4) 5-Amino-6-(5'-phospho-D-ribitylamino)uracil <=> 5-Amino-6-(1-D-ribitylamino)uracil. Reaction R07280. No gene is listed for this step.
5) New starting compound: D-Ribulose 5-phosphate <=> L-3,4-Dihydroxybutan-2-one 4-phosphate. D-Ribulose 5-phosphate <=> L-3,4-Dihydroxybutan-2-one 4-phosphate + Formate (R07281, EC 4.1.99.12). Catalysed by 3,4-dihydroxy 2-butanone 4-phosphate synthase: D560_1354; 3,4-dihydroxy 2-butanone 4-phosphate synthase / GTP cyclohydrolase II: D560_0384.
6) 5-Amino-6-(1-D-ribitylamino)uracil + L-3,4-Dihydroxybutan-2-one 4-phosphate <=> 6,7-Dimethyl-8-(D-ribityl)lumazine. 5-Amino-6-(1-D-ribitylamino)uracil + L-3,4-Dihydroxybutan-2-one 4-phosphate <=> 6,7-Dimethyl-8-(D-ribityl)lumazine + 2 H2O + Orthophosphate (R04457, EC 2.5.1.78). Catalysed by 6,7-dimethyl-8-ribityllumazine synthase: ribH (D560_0383).
7) 6,7-Dimethyl-8-(D-ribityl)lumazine <=> Riboflavin. 2 6,7-Dimethyl-8-(D-ribityl)lumazine <=> Riboflavin + 5-Amino-6-(1-D-ribitylamino)uracil (R00066, EC 2.5.1.9). Catalysed by riboflavin synthase: ribE (D560_2045).
8) Riboflavin <=> FMN. ATP + Riboflavin <=> ADP + FMN (R00549, EC 2.7.1.26). Catalysed by riboflavin kinase / FMN adenylyltransferase: ribF (D560_3275).
9) FMN <=> FAD. ATP + FMN <=> Diphosphate + FAD (R00161, EC 2.7.7.2). Catalysed by riboflavin kinase / FMN adenylyltransferase: ribF.

## C5 isoprenoid biosynthesis, non-mevalonate pathway (module M00096, partly present)
1) D-Glyceraldehyde 3-phosphate + Pyruvate <=> 1-Deoxy-D-xylulose 5-phosphate. Pyruvate + D-Glyceraldehyde 3-phosphate <=> 1-Deoxy-D-xylulose 5-phosphate + CO2 (R05636, EC 2.2.1.7). Catalysed by 1-deoxy-D-xylulose-5-phosphate synthase: D560_2592.
2) 1-Deoxy-D-xylulose 5-phosphate <=> 2-C-Methyl-D-erythritol 4-phosphate. 2-C-Methyl-D-erythritol 4-phosphate + NADP+ <=> 1-Deoxy-D-xylulose 5-phosphate + NADPH + H+ (R05688, EC 1.1.1.267). Catalysed by 1-deoxy-D-xylulose-5-phosphate reductoisomerase: dxr (D560_3496).
3) 2-C-Methyl-D-erythritol 4-phosphate <=> 4-(Cytidine 5'-diphospho)-2-C-methyl-D-erythritol. 2-C-Methyl-D-erythritol 4-phosphate + CTP <=> 4-(Cytidine 5'-diphospho)-2-C-methyl-D-erythritol + Diphosphate (R05633, EC 2.7.7.60). Catalysed by 2-C-methyl-D-erythritol 4-phosphate cytidylyltransferase: D560_2236.
4) 4-(Cytidine 5'-diphospho)-2-C-methyl-D-erythritol <=> 2-Phospho-4-(cytidine 5'-diphospho)-2-C-methyl-D-erythritol. 4-(Cytidine 5'-diphospho)-2-C-methyl-D-erythritol + ATP <=> 2-Phospho-4-(cytidine 5'-diphospho)-2-C-methyl-D-erythritol + ADP (R05634, EC 2.7.1.148). Catalysed by 4-diphosphocytidyl-2-C-methyl-D-erythritol kinase: ispE (D560_0445).
5) 2-Phospho-4-(cytidine 5'-diphospho)-2-C-methyl-D-erythritol <=> 2-C-Methyl-D-erythritol 2,4-cyclodiphosphate. 2-Phospho-4-(cytidine 5'-diphospho)-2-C-methyl-D-erythritol <=> 2-C-Methyl-D-erythritol 2,4-cyclodiphosphate + CMP (R05637, EC 4.6.1.12). Catalysed by 2-C-methyl-D-erythritol 2,4-cyclodiphosphate synthase: ispF (D560_2237).
6) 2-C-Methyl-D-erythritol 2,4-cyclodiphosphate <=> 1-Hydroxy-2-methyl-2-butenyl 4-diphosphate. 2-C-Methyl-D-erythritol 2,4-cyclodiphosphate + 2 Reduced ferredoxin <=> 1-Hydroxy-2-methyl-2-butenyl 4-diphosphate + H2O + 2 Oxidized ferredoxin (R08689, EC 1.17.7.1). Catalysed by (E)-4-hydroxy-3-methylbut-2-enyl-diphosphate synthase: ispG (D560_0695). Alternatively: 1-Hydroxy-2-methyl-2-butenyl 4-diphosphate + H2O + Oxidized flavodoxin <=> 2-C-Methyl-D-erythritol 2,4-cyclodiphosphate + Reduced flavodoxin (R10859, EC 1.17.7.3). Catalysed by (E)-4-hydroxy-3-methylbut-2-enyl-diphosphate synthase: ispG.
7) 1-Hydroxy-2-methyl-2-butenyl 4-diphosphate <=> Isopentenyl diphosphate. 1-Hydroxy-2-methyl-2-butenyl 4-diphosphate + 2 Reduced ferredoxin + 2 H+ <=> Isopentenyl diphosphate + 2 Oxidized ferredoxin + H2O (R05884, EC 1.17.7.4). Catalysed by 4-hydroxy-3-methylbut-2-en-1-yl diphosphate reductase: ispH (D560_2924).
8) Isopentenyl diphosphate <=> Dimethylallyl diphosphate. Reaction R01123. No gene is listed for this step.

## Lysine biosynthesis, DAP aminotransferase pathway, aspartate => lysine (module M00527, partly present)
1) L-Aspartate <=> 4-Phospho-L-aspartate. Reaction R00480 (D560_0063), as in step 1 of module M00018.
2) 4-Phospho-L-aspartate <=> L-Aspartate 4-semialdehyde. Reaction R02291 (asd), as in step 2 of module M00018.
3) L-Aspartate 4-semialdehyde <=> (2S,4S)-4-Hydroxy-2,3,4,5-tetrahydrodipicolinate. L-Aspartate 4-semialdehyde + Pyruvate <=> (2S,4S)-4-Hydroxy-2,3,4,5-tetrahydrodipicolinate + H2O (R10147, EC 4.3.3.7). Catalysed by 4-hydroxy-tetrahydrodipicolinate synthase: dapA (D560_0101), D560_1088, D560_1314.
4) (2S,4S)-4-Hydroxy-2,3,4,5-tetrahydrodipicolinate <=> 2,3,4,5-Tetrahydrodipicolinate. 2,3,4,5-Tetrahydrodipicolinate + NAD+ + H2O <=> (2S,4S)-4-Hydroxy-2,3,4,5-tetrahydrodipicolinate + NADH + H+ (R04198, EC 1.17.1.8). Catalysed by 4-hydroxy-tetrahydrodipicolinate reductase: dapB (D560_0244). Alternatively: 2,3,4,5-Tetrahydrodipicolinate + NADP+ + H2O <=> (2S,4S)-4-Hydroxy-2,3,4,5-tetrahydrodipicolinate + NADPH + H+ (R04199, EC 1.17.1.8). Catalysed by 4-hydroxy-tetrahydrodipicolinate reductase: dapB.
5) 2,3,4,5-Tetrahydrodipicolinate <=> LL-2,6-Diaminoheptanedioate. Reaction R07613. No gene is listed for this step.
6) LL-2,6-Diaminoheptanedioate <=> meso-2,6-Diaminoheptanedioate (R02735, EC 5.1.1.7). Catalysed by diaminopimelate epimerase: dapF (D560_1265).
7) meso-2,6-Diaminoheptanedioate <=> L-Lysine. meso-2,6-Diaminoheptanedioate <=> L-Lysine + CO2 (R00451, EC 4.1.1.20). Catalysed by diaminopimelate decarboxylase: lysA (D560_1467).

## Pantothenate biosynthesis, valine/L-aspartate => pantothenate (module M00119, partly present)
1) L-Valine <=> 3-Methyl-2-oxobutanoic acid. Reaction R01214 (D560_0896, D560_2268), as in step 5 of module M00019.
2) 3-Methyl-2-oxobutanoic acid <=> 2-Dehydropantoate. 5,10-Methylenetetrahydrofolate + 3-Methyl-2-oxobutanoic acid + H2O <=> Tetrahydrofolate + 2-Dehydropantoate (R01226, EC 2.1.2.11). Catalysed by 3-methyl-2-oxobutanoate hydroxymethyltransferase: panB (D560_1683).
3) 2-Dehydropantoate <=> (R)-Pantoate. Reaction R02472. No gene is listed for this step.
4) New starting compound: L-Aspartate <=> beta-Alanine. L-Aspartate <=> beta-Alanine + CO2 (R00489, EC 4.1.1.11). Catalysed by aspartate 1-decarboxylase: panD (D560_0720).
5) (R)-Pantoate + beta-Alanine <=> Pantothenate. ATP + (R)-Pantoate + beta-Alanine <=> AMP + Diphosphate + Pantothenate (R02473, EC 6.3.2.1). Catalysed by pantoate--beta-alanine ligase: panC (D560_1919).

## Ornithine-ammonia cycle (module M00978, partly present)
1) Ammonia <=> L-Glutamine. Reaction R00253. No gene is listed for this step.
2) L-Glutamine <=> Carbamoyl phosphate. 2 ATP + L-Glutamine + HCO3- + H2O <=> 2 ADP + Orthophosphate + L-Glutamate + Carbamoyl phosphate (R00575, EC 6.3.5.5). Catalysed by carbamoyl-phosphate synthase large subunit: D560_3113, D560_3114; carbamoyl-phosphate synthase small subunit: carA (D560_3112).
3) Carbamoyl phosphate <=> L-Citrulline. Carbamoyl phosphate + L-Ornithine <=> Orthophosphate + L-Citrulline (R01398, EC 2.1.3.3). Catalysed by ornithine carbamoyltransferase: argF (D560_2688).
4) L-Citrulline <=> N-(L-Arginino)succinate. ATP + L-Citrulline + L-Aspartate <=> AMP + Diphosphate + N-(L-Arginino)succinate (R01954, EC 6.3.4.5). Catalysed by argininosuccinate synthase: argG (D560_2687).
5) N-(L-Arginino)succinate <=> L-Arginine. N-(L-Arginino)succinate <=> Fumarate + L-Arginine (R01086, EC 4.3.2.1). Catalysed by argininosuccinate lyase: D560_0172, D560_2066, D560_2473.
6) L-Arginine <=> CO2 + Ammonia. Reaction R13308. No gene is listed for this step.

## C10-C20 isoprenoid biosynthesis, bacteria (module M00364, partly present)
1) Dimethylallyl diphosphate + Isopentenyl diphosphate <=> Geranyl diphosphate. Dimethylallyl diphosphate + Isopentenyl diphosphate <=> Diphosphate + Geranyl diphosphate (R01658, EC 2.5.1.1). Catalysed by farnesyl diphosphate synthase: D560_2591.
2) Geranyl diphosphate + Isopentenyl diphosphate <=> trans,trans-Farnesyl diphosphate. Geranyl diphosphate + Isopentenyl diphosphate <=> Diphosphate + trans,trans-Farnesyl diphosphate (R02003, EC 2.5.1.10). Catalysed by farnesyl diphosphate synthase: D560_2591.
3) trans,trans-Farnesyl diphosphate + Isopentenyl diphosphate <=> Geranylgeranyl diphosphate. Reaction R02061. No gene is listed for this step.

## Further reactions
  3-Oxo-OPC8-CoA <=> OPC6-CoA. OPC6-CoA + Acetyl-CoA <=> CoA + 3-Oxo-OPC8-CoA (R07891, EC 2.3.1.16). Catalysed by acetyl-CoA acyltransferase: D560_2807.
  3-Oxo-OPC6-CoA <=> OPC4-CoA. OPC4-CoA + Acetyl-CoA <=> CoA + 3-Oxo-OPC6-CoA (R07895, EC 2.3.1.16). Catalysed by acetyl-CoA acyltransferase: D560_2807.
  3-Oxo-OPC4-CoA <=> (+)-7-Isojasmonic acid CoA. (+)-7-Isojasmonic acid CoA + Acetyl-CoA <=> CoA + 3-Oxo-OPC4-CoA (R07899, EC 2.3.1.16). Catalysed by acetyl-CoA acyltransferase: D560_2807.
  Geranylgeranyl diphosphate <=> Prephytoene diphosphate. 2 Geranylgeranyl diphosphate <=> Diphosphate + Prephytoene diphosphate (R02065, EC 2.5.1.32). Catalysed by 15-cis-phytoene synthase: hpnD (D560_2908).
  Prephytoene diphosphate <=> 15-cis-Phytoene. Prephytoene diphosphate <=> Diphosphate + 15-cis-Phytoene (R04218, EC 2.5.1.32). Catalysed by 15-cis-phytoene synthase: hpnD.
  Acetyl-CoA <=> Acetoacetyl-CoA. 2 Acetyl-CoA <=> CoA + Acetoacetyl-CoA (R00238, EC 2.3.1.16, 2.3.1.9). Catalysed by acetyl-CoA C-acetyltransferase: D560_0758, D560_1501, D560_2811; acetyl-CoA acyltransferase: D560_2807.
  trans-Anhydromevalonate 5-phosphate <=> Isopentenyl phosphate. trans-Anhydromevalonate 5-phosphate <=> Isopentenyl phosphate + CO2 (R12895, EC 4.1.1.126). Catalysed by flavin prenyltransferase: D560_1102.
  2-Phosphoglycolate <=> Glycolate. 2-Phosphoglycolate + H2O <=> Glycolate + Orthophosphate (R01334, EC 3.1.3.18). Catalysed by phosphoglycolate phosphatase: D560_1181, D560_1729, D560_2299.
  Glycolate + Oxygen <=> Glyoxylate + Hydrogen peroxide (R00475, EC 1.1.3.15). Catalysed by glycolate dehydrogenase FAD-linked subunit: D560_2627; glycolate dehydrogenase FAD-binding subunit: D560_2628; glycolate dehydrogenase iron-sulfur subunit: D560_2629.
  Glyoxylate + L-Glutamate <=> 2-Oxoglutarate + Glycine. Glycine + 2-Oxoglutarate <=> Glyoxylate + L-Glutamate (R00372, EC 2.6.1.-). Catalysed by 2-aminoadipate transaminase: D560_1197, D560_1317.
  Glycine <=> L-Serine. 5,10-Methylenetetrahydrofolate + Glycine + H2O <=> Tetrahydrofolate + L-Serine (R00945, EC 2.1.2.1). Catalysed by glycine hydroxymethyltransferase: D560_2040.
  Hydroxypyruvate <=> D-Glycerate. D-Glycerate + NAD+ <=> Hydroxypyruvate + NADH + H+ (R01388, EC 1.1.1.81). Catalysed by glyoxylate/hydroxypyruvate reductase: D560_0022.
  Hydroxypyruvate <=> D-Glycerate. D-Glycerate + NADP+ <=> Hydroxypyruvate + NADPH + H+ (R01392, EC 1.1.1.79, 1.1.1.81). Catalysed by glyoxylate/hydroxypyruvate reductase: D560_0022.
  Glycine <=> Ammonia. Glycine + Tetrahydrofolate + NAD+ <=> 5,10-Methylenetetrahydrofolate + Ammonia + CO2 + NADH + H+ (R01221, EC 1.4.1.27). Catalysed by glycine cleavage system P protein (glycine dehydrogenase): gcvP (D560_0505); dihydrolipoyl dehydrogenase: D560_2415, D560_3333, D560_3692; glycine cleavage system T protein (aminomethyltransferase): gcvT (D560_0507); glycine cleavage system H protein: gcvH (D560_0506).
  Demethylmenaquinol <=> Menaquinol. Demethylmenaquinol + S-Adenosyl-L-methionine <=> Menaquinol + S-Adenosyl-L-homocysteine (R09736, EC 2.1.1.163). Catalysed by demethylmenaquinone methyltransferase / 2-methoxy-6-polyprenyl-1,4-benzoquinol methylase: D560_1864.
  3,4-Dihydroxy-L-phenylalanine <=> 4,5-seco-Dopa. 3,4-Dihydroxy-L-phenylalanine + Oxygen <=> 4,5-seco-Dopa (R08836, EC 1.13.11.-). Catalysed by 4,5-DOPA dioxygenase extradiol: D560_0812.
  D-Mannose 6-phosphate <=> D-Mannose 1-phosphate (R01818, EC 5.4.2.8). Catalysed by phosphomannomutase / phosphoglucomutase: D560_0469.
  Anthranilate <=> Anthraniloyl-CoA. ATP + Anthranilate + CoA <=> AMP + Diphosphate + Anthraniloyl-CoA (R00982, EC 6.2.1.32). Catalysed by 2-aminobenzoate-CoA ligase: D560_1955.
  Anthraniloyl-CoA <=> 2-Methylquinolin-4-ol. Anthraniloyl-CoA + 2 Malonyl-CoA <=> 2-Methylquinolin-4-ol + 3 CO2 + 3 CoA (R12049, EC 2.3.1.-). Catalysed by acyl carrier protein: acpP (D560_2312).
  Indoleglycerol phosphate <=> Indole. Indoleglycerol phosphate <=> Indole + D-Glyceraldehyde 3-phosphate (R02340, EC 4.2.1.20). Catalysed by tryptophan synthase alpha chain: trpA; tryptophan synthase beta chain: trpB.
  L-Methionine <=> S-Adenosyl-L-methionine. Orthophosphate + Diphosphate + S-Adenosyl-L-methionine <=> ATP + L-Methionine + H2O (R00177, EC 2.5.1.6). Catalysed by S-adenosylmethionine synthetase: metK (D560_1262).
  Phosphoenolpyruvate <=> 3-Phosphonopyruvate (R00661, EC 5.4.2.9). Catalysed by phosphoenolpyruvate phosphomutase: D560_3796.
  L-Serine <=> O-Acetyl-L-serine. L-Serine + Acetyl-CoA <=> O-Acetyl-L-serine + CoA (R00586, EC 2.3.1.30). Catalysed by serine O-acetyltransferase: D560_2814.
  Prephenate <=> L-Arogenate. Oxaloacetate + L-Arogenate <=> L-Aspartate + Prephenate (R01731, EC 2.6.1.57). Catalysed by aromatic-amino-acid transaminase: D560_3946.
  L-Arogenate <=> L-Phenylalanine. L-Arogenate <=> L-Phenylalanine + H2O + CO2 (R00691, EC 4.2.1.51). Catalysed by chorismate mutase / prephenate dehydratase: pheA.
  Cadaverine => N-Hydroxycadaverine. Cadaverine + FADH2 + Oxygen <=> N-Hydroxycadaverine + FAD + H2O (R13598, EC 1.14.13.-). Catalysed by putrescine/cadaverine/1,3-diaminopropane N-hydroxylase: D560_3389.
